One subsystem of AGORA2 Escherichia coli KTE170, a genome-scale metabolic model of Escherichia coli KTE170, version 2.01: 12 reactions and 23 genes.

reaction | equation | compartment | EC | gene rule | PMID
D-Glutamate hydro-lyase (cyclizing) | D-Glutamate <=> 5-Oxo-D-proline + H2O | cytosol | - | A31O_RS07950 | -
glutamate racemase | D-Glutamate <=> L-glutamate | cytosol | 5.1.1.3 | 1182737.3.5078.peg | -
4-aminobutyrate transaminase | 4-Aminobutanoate + 2-Oxoglutarate <=> L-glutamate + Succinic semialdehyde | cytosol | 2.6.1.19 | A31O_RS14820 or A31O_RS07670 | -
L-Alanine Transaminase | 2-Oxoglutarate + L-alanine <=> L-glutamate + Pyruvate | cytosol | 2.6.1.2 | 1182737.3.3260.peg | -
ATP:L-glutamate 1-phosphotransferase | ATP + L-glutamate + H+ <=> ADP + L-Glutamyl 1-phosphate | cytosol | - | WP_000111269.1 or A31O_RS06295 | -
Glutamine Synthetase | ATP + L-glutamate + Ammonium => ADP + L-glutamine + H+ + phosphate | cytosol | 6.3.1.2 | 1182737.3.4968_18.peg | -
glutaminase | L-glutamine + H2O => L-glutamate + Ammonium | cytosol | 1.4.1.13, 1.4.7.1, 3.5.1.2, 3.5.1.38, 4.3.3.6, 6.3.4.2, 6.3.5.2, 6.3.5.4, 6.3.5.5 | 1182737.3.1133.peg or 1182737.3.2309.peg | -
Glutamate Decarboxylase | L-glutamate + H+ => 4-Aminobutanoate + CO2 | cytosol | 4.1.1.15 | (A31O_RS14150 or A31O_RS03115) or (WP_000978649.1 or WP_001295380.1) | -
L-Glutamate:NADP+ oxidoreductase (transaminating) | 2 L-glutamate + NADP+ <=> 2-Oxoglutarate + L-glutamine + H+ + NADPH | cytosol | 1.4.1.13 | A31O_RS04680 and (A31O_RS07890 or A31O_RS04675) | -
glutamate synthase (NADH2) | 2-Oxoglutarate + L-glutamine + H+ + NADH => 2 L-glutamate + NAD+ | cytosol | 1.4.1.13 | 1182737.3.3412_2.peg or 1182737.3.3567_2.peg or 1182737.3.3866_2.peg or 1182737.3.4271_1.peg or 1182737.3.4272_2.peg | -
1-pyrroline-5-carboxylate dehydrogenase | 1-Pyrroline-5-carboxylate + 2 H2O + NAD+ => L-glutamate + H+ + NADH | cytosol | 1.5.1.12 | A31O_RS16725 | -
1-pyrroline-5-carboxylate dehydrogenase | L-Glutamate 5-semialdehyde + H2O + NAD+ => L-glutamate + 2 H+ + NADH | cytosol | 1.5.1.12 | A31O_RS16725 | -

Genes: A31O_RS14820, A31O_RS07670, 1182737.3.3260.peg, WP_000111269.1, A31O_RS06295, 1182737.3.4968_18.peg, A31O_RS14150, A31O_RS03115, WP_000978649.1, WP_001295380.1, A31O_RS07950, 1182737.3.1133.peg, 1182737.3.2309.peg, A31O_RS04680, A31O_RS07890, A31O_RS04675, 1182737.3.5078.peg, 1182737.3.3412_2.peg, 1182737.3.3567_2.peg, 1182737.3.3866_2.peg, 1182737.3.4271_1.peg, 1182737.3.4272_2.peg, A31O_RS16725

Subsystem: Glutamate metabolism